output_orthofinder_from_HS (PaulineGHG/aucomana): L-arginine biosynthesis III (via N-acetyl-L-citrulline)
Organism: an organism or community that the file does not name
8 reactions and 10 genes.

1. acetylornithine/succinyldiaminopimelate aminotransferase
   2-oxoglutarate + N-acetyl-L-ornithine ⇌ L-glutamate + N-acetyl-L-glutamate 5-semialdehyde  (cytosol)
   Genes: ECIAI1_3498

2. N-acetyl-gamma-glutamyl-phosphate reductase
   N-acetyl-L-glutamate 5-semialdehyde + NADP+ + phosphate ⇌ H+ + N-acetylglutamyl-phosphate + NADPH  (cytosol)
   Genes: ECIAI1_4166

3. acetylglutamate kinase
   N-acetyl-L-glutamate + ATP ⇌ N-acetylglutamyl-phosphate + ADP  (cytosol)
   Genes: ECIAI1_4167

4. amino-acid N-acetyltransferase
   L-glutamate + acetyl-CoA ⇌ H+ + N-acetyl-L-glutamate + coenzyme A  (cytosol)
   Genes: ECIAI1_2926

5. carbamoyl-phosphate synthase
   2 ATP + hydrogencarbonate + L-glutamine + H2O → L-glutamate + carbamoyl phosphate + 2 ADP + phosphate + 2 H+  (cytosol)
   Genes: (ECIAI1_0033) or (ECIAI1_0034)

6. acetylornithine deacetylase
   N-acetyl-L-citrulline + H2O → L-citrulline + acetate  (cytosol)
   Genes: ECIAI1_4165

7. argininosuccinate synthase
   L-aspartate + ATP + L-citrulline → H+ + L-arginino-succinate + diphosphate + AMP  (cytosol)
   Genes: ECIAI1_3321

8. argininosuccinate lyase
   L-arginino-succinate ⇌ fumarate + L-arginine  (cytosol)
   Genes: (ECIAI1_4249) or (ECIAI1_4168)

Genes: ECIAI1_4167, ECIAI1_3498, ECIAI1_4249, ECIAI1_4168, ECIAI1_3321, ECIAI1_0033, ECIAI1_0034, ECIAI1_4166, ECIAI1_2926, ECIAI1_4165